Urea cycle in Actinomyces sp ICM39
Subsystem of AGORA2 Actinomyces sp ICM39, a genome-scale metabolic model of Actinomyces sp ICM39, version 2.01. It holds 3 reactions and 2 genes.

reaction | equation | compartment | EC | gene rule | PMID
Acetylornithine deacetylase, reversible | N(2)-acetyl-L-ornithine + H2O ⇌ Acetate + Ornithine | cytosol | 3.5.1.14, 3.5.1.16 | HMPREF1137_RS08270 | -
L-Glutamate 5-Semialdehyde Dehydratase (Spontaneous) | L-Glutamate 5-semialdehyde → 1-Pyrroline-5-carboxylate + H2O + H+ | cytosol | - | - | -
Spermidine Synthase | S-Adenosylmethioninamine + Putrescine → 5-Methylthioadenosine + H+ + Spermidine | cytosol | 2.5.1.16 | HMPREF1137_RS00955 | -